W292_S349.asm1 (Gibbons-Lab/2023_cdiff_venturelli): Nitrogen metabolism
Organism: an organism or community that the file does not name
4 reactions and 4 genes.
The model file names no subsystems; reactions are grouped by the subsystem or pathway that their identifiers have in BiGG, VMH, KEGG or MetaCyc, so a group may be only a fragment of its pathway.

reaction | equation | compartment | EC | gene rule | PMID
NHFRBO: NADH:flavorubredoxin oxidoreductase | H+ + NADH + 2 Nitric oxide → H2O + Nitrous oxide + NAD+ | cytosol | 1.7.1.14 | W292_S349_k141_95_543 | -
NITR: Nitrate reductase (NADH) | H+ + NADH + Nitrate → H2O + NAD+ + Nitrite | cytosol | 1.7.1.1, 1.7.1.2 | W292_S349_k141_99_106 | -
UREASE: Urea carboxylase | ATP + Bicarbonate + Urea ⇌ ADP + Allophanate + H+ + Phosphate | cytosol | 6.3.4.6 | W292_S349_k141_95_304 | -
ALPHNH: Allophanate hydrolase | Allophanate + H2O + 3 H+ → 2 CO2 + 2 Ammonium | cytosol | 3.5.1.54 | W292_S349_k141_95_304 and W292_S349_k141_95_305 | -